One subsystem of AGORA2 Clostridioides difficile QCD 97b34, a genome-scale metabolic model of Clostridioides difficile QCD 97b34, version 2.01: 5 reactions and 4 genes.

reaction | equation | compartment | EC | gene rule | PMID
4-Carboxy-2-hydroxymuconate semialdehyde Hydrolase | 4-Carboxy-2-hydroxymuconate semialdehyde + H2O <-> 4-Carboxy-2-oxo-4-pentenoate + Formate + H+ | cytosol | - | QAD_RS0217245 | -
4-hydroxy-3-polyprenylbenzoate carboxy-lyase | 2-Polyprenylphenol + CO2 <-> 4-Hydroxy-3-polyprenylbenzoate + H+ | cytosol | - | WP_009893631.1 | -
muconate cycloisomerase | cis,cis-Muconate + H+ <-> mucolactone | cytosol | 5.5.1.1 | QAD_RS0206970 | -
4-Oxalocrotonate decarboxylase | H2O + H+ + 4-Oxalocrotonate <-> 4-Hydroxy-2-oxopentanoate + CO2 | cytosol | - | WP_009893631.1 | -
3-oxoadipate enol-lactone hydrolase | 5-Oxo-4,5-dihydrofuran-2-acetate + H2O -> 3-Oxoadipate + H+ | cytosol | 3.1.1.24 | QAD_RS0203500 | -

Genes: QAD_RS0217245, WP_009893631.1, QAD_RS0206970, QAD_RS0203500

Subsystem: Benzoate degradation